Path2Models BMID000000141921: Taurine and hypotaurine metabolism
Organism: Butyrivibrio proteoclasticus (strain ATCC 51982 / DSM 14932 / B316)
3 reactions and 10 genes.
The model assigns no subsystems; reactions are grouped by the KEGG pathway of their KEGG reaction, so a group may be only a fragment of its pathway. Arrows are two-way because the pipeline did not curate directions.

1. acetyl-CoA:phosphate acetyltransferase, EC 2.3.1.8
   CoA + acetyl phosphate(2-) ⇌ acetyl-CoA(4-) + phosphate  (intracellular)
   Genes: bpr_III011 or MetaCyc_GHKV_3433_MONOMER

2. ATP:acetate phosphotransferase, EC 2.7.2.1, 2.7.2.15
   acetyl phosphate(2-) + ADP ⇌ acetate + ATP  (intracellular)
   Genes: bpr_I1580 or MetaCyc_GHKV_1605_MONOMER

3. L-glutamate:NAD+ oxidoreductase (deaminating), EC 1.4.1.2, 1.4.1.3, 1.4.1.4
   H2O + NAD(+) + L-glutamate ⇌ H(+) + NADH(2-) + NH4(+) + 2-oxoglutarate  (intracellular)
   Genes: bpr_I2129 or bpr_I0124 or bpr_I0947 or bpr_I1306 or bpr_I2631 or MetaCyc_GHKV_2153_MONOMER